model_project_jg_please_work (BioSystemsUM/biomeneco): Limonene and pinene degradation
Organism: an organism or community that the file does not name
3 reactions and 1 gene.

- (4R)-7-Hydroxy-4-isopropenyl-7-methyl-2-oxo-oxepanone → (3R)-3-Isopropenyl-6-oxoheptanoate in the inlasmic. (4R)-7-Hydroxy-4-isopropenyl-7-methyl-2-oxo-oxepanone => (3R)-3-Isopropenyl-6-oxoheptanoate (EC 1.14.13.105), no gene assigned. KEGG R09392.
- NAD+ + H2O + Perillyl aldehyde ⇌ NADH + Perillic acid + H+ in the inlasmic. Perillyl aldehyde + H2O + NAD+ <=> Perillic acid + NADH + H+ (EC 1.2.1.3), encoded by WP_010873792.1. KEGG R06366.
- (4S)-7-Hydroxy-4-isopropenyl-7-methyl-2-oxo-oxepanone → (3S)-3-Isopropenyl-6-oxoheptanoate in the inlasmic. (4S)-7-Hydroxy-4-isopropenyl-7-methyl-2-oxo-oxepanone => (3S)-3-Isopropenyl-6-oxoheptanoate (EC 1.14.13.105), no gene assigned. KEGG R09391.